Nucleotide Salvage Pathway in Escherichia coli str. K-12 substr. MG1655
Subsystem of iML1515 (ecModels, model), a genome-scale metabolic model of Escherichia coli str. K-12 substr. MG1655. It holds 150 reactions and 99 genes.

1. Nucleoside diphosphatase  GDP, EC 3.6.1.42, 3.6.1.5, 3.6.1.6
   GDP + H2O => H+ + Phosphate + GMP  (cytosol)
   Genes: nudJ [b1134] or yibQ [b3614]

2. 5'-nucleotidase (GMP), EC 3.1.3.5
   GMP + H2O => Phosphate + Guanosine  (cytosol)
   Genes: yfdR [b2361] or umpG [b2744] or yrfG [b3399] or umpH [b0675]

3. Purine-nucleoside phosphorylase (Guanosine), EC 2.4.2.1, 2.4.2.15
   Phosphate + Guanosine <=> Alpha-D-Ribose 1-phosphate + Guanine  (cytosol)
   Genes: xapA [b2407] or deoD [b4384]

4. Guanine deaminase, EC 3.5.4.3
   H+ + Guanine + H2O => Xanthine + Ammonium  (cytosol)
   Genes: guaD [b2883]

5. Xanthine phosphoribosyltransferase, EC 2.4.2.22, 2.4.2.8
   Xanthine + 5-Phospho-alpha-D-ribose 1-diphosphate => Diphosphate + Xanthosine 5'-phosphate  (cytosol)
   Genes: gpt [b0238]

6. 5'-nucleotidase (XMP), EC 3.1.3.5
   Xanthosine 5'-phosphate + H2O => Xanthosine + Phosphate  (cytosol)
   Genes: umpG [b2744]

7. Purine-nucleoside phosphorylase (Xanthosine), EC 2.4.2.-, 2.4.2.1
   Xanthosine + Phosphate <=> Xanthine + Alpha-D-Ribose 1-phosphate  (cytosol)
   Genes: xapA [b2407]

8. Pyrimidine-nucleoside phosphorylase (uracil), EC 2.4.2.2, 2.4.2.3
   Phosphate + Uridine <=> Alpha-D-Ribose 1-phosphate + Uracil  (cytosol)
   Genes: udp [b3831]

9. Purine-nucleoside phosphorylase (Inosine), EC 2.4.2.1, 2.4.2.15
   Phosphate + Inosine <=> Alpha-D-Ribose 1-phosphate + Hypoxanthine  (cytosol)
   Genes: xapA [b2407] or deoD [b4384]

10. Hypoxanthine phosphoribosyltransferase (Hypoxanthine), EC 2.4.2.8
   5-Phospho-alpha-D-ribose 1-diphosphate + Hypoxanthine => IMP + Diphosphate  (cytosol)
   Genes: gpt [b0238] or hpt [b0125]

11. 5'-nucleotidase (IMP), EC 3.1.3.5, 3.1.3.99
   IMP + H2O => Phosphate + Inosine  (cytosol)
   Genes: umpG [b2744] or yrfG [b3399]

12. Insosine kinase, EC 2.7.1.73
   ATP + Inosine => H+ + ADP + IMP  (cytosol)
   Genes: gsk [b0477]

13. Inosine hydrolase, EC 3.2.2.1, 3.2.2.2, 3.2.2.8
   Inosine + H2O => D-Ribose + Hypoxanthine  (cytosol)
   Genes: rihC [b0030]

14. Purine-nucleoside phosphorylase (Deoxyinosine), EC 2.4.2.1, 2.4.2.4
   Phosphate + Deoxyinosine <=> 2-Deoxy-D-ribose 1-phosphate + Hypoxanthine  (cytosol)
   Genes: deoD [b4384] or xapA [b2407]

15. Thymidine phosphorylase, EC 2.4.2.2, 2.4.2.4
   Phosphate + Thymidine <=> 2-Deoxy-D-ribose 1-phosphate + Thymine  (cytosol)
   Genes: deoA [b4382]

16. Deoxyuridine phosphorylase, EC 2.4.2.1, 2.4.2.2, 2.4.2.3, 2.4.2.4
   Deoxyuridine + Phosphate <=> 2-Deoxy-D-ribose 1-phosphate + Uracil  (cytosol)
   Genes: deoA [b4382] or deoD [b4384]

17. Purine-nucleoside phosphorylase (Deoxyadenosine), EC 2.4.2.1
   Phosphate + Deoxyadenosine <=> 2-Deoxy-D-ribose 1-phosphate + Adenine  (cytosol)
   Genes: deoD [b4384]

18. Purine-nucleoside phosphorylase (Deoxyguanosine), EC 2.4.2.1, 2.4.2.4
   Phosphate + Deoxyguanosine <=> 2-Deoxy-D-ribose 1-phosphate + Guanine  (cytosol)
   Genes: xapA [b2407] or deoD [b4384]

19. Guanine phosphoribosyltransferase, EC 2.4.2.22, 2.4.2.7, 2.4.2.8
   Guanine + 5-Phospho-alpha-D-ribose 1-diphosphate => Diphosphate + GMP  (cytosol)
   Genes: hpt [b0125] or gpt [b0238]

20. Guanylate kinase (GMP:ATP), EC 2.7.4.8
   ATP + GMP <=> ADP + GDP  (cytosol)
   Genes: gmk [b3648]

21. Purine-nucleoside phosphorylase (Adenosine), EC 2.4.2.1
   Phosphate + Adenosine <=> Alpha-D-Ribose 1-phosphate + Adenine  (cytosol)
   Genes: deoD [b4384]

22. Adenine phosphoribosyltransferase, EC 2.4.2.7, 2.4.2.8
   5-Phospho-alpha-D-ribose 1-diphosphate + Adenine => Diphosphate + AMP  (cytosol)
   Genes: apt [b0469]

23. Adenine deaminase, EC 3.5.4.2
   H+ + H2O + Adenine => Ammonium + Hypoxanthine  (cytosol)
   Genes: adeD [b3665]

24. Hypoxanthine dehydrogenase, EC 1.17.1.4
   Nicotinamide adenine dinucleotide + H2O + Hypoxanthine => H+ + Xanthine + Nicotinamide adenine dinucleotide - reduced  (cytosol)
   Genes: xdhB [b2867] and xdhA [b2866] and xdhC [b2868]

25. Xanthine dehydrogenase, EC 1.17.1.4
   Xanthine + Nicotinamide adenine dinucleotide + H2O => H+ + Urate + Nicotinamide adenine dinucleotide - reduced  (cytosol)
   Genes: xdhB [b2867] and xdhA [b2866] and xdhC [b2868]

26. Uracil phosphoribosyltransferase, EC 2.4.2.9
   Uracil + 5-Phospho-alpha-D-ribose 1-diphosphate => UMP + Diphosphate  (cytosol)
   Genes: upp [b2498]

27. 5'-nucleotidase (UMP), EC 3.1.3.5
   UMP + H2O => Phosphate + Uridine  (cytosol)
   Genes: yjjG [b4374] or umpG [b2744] or umpH [b0675]

28. Uridine kinase  ATPUridine, EC 2.7.1.213, 2.7.1.48
   ATP + Uridine => H+ + UMP + ADP  (cytosol)
   Genes: udk [b2066]

29. UMP kinase, EC 2.7.4.14, 2.7.4.22, 2.7.4.4
   UMP + ATP <=> ADP + UDP  (cytosol)
   Genes: cmk [b0910] or pyrH [b0171]

30. Uridine kinase (GTP:Uridine), EC 2.7.1.48
   Uridine + GTP => H+ + UMP + GDP  (cytosol)
   Genes: udk [b2066]

31. Dihydrouracil dehydrogenase (NAD), EC 1.3.1.1
   Nicotinamide adenine dinucleotide + 5,6-dihydrouracil <=> H+ + Uracil + Nicotinamide adenine dinucleotide - reduced  (cytosol)
   Genes: preA [b2147] and preT [b2146]

32. Pyrimidine oxygenase
   H+ + O2 + Uracil + Nicotinamide adenine dinucleotide - reduced => Ureidoacrylate peracid + Nicotinamide adenine dinucleotide  (cytosol)
   Genes: rutF [b1007] and rutA [b1012]

33. Peroxyureidoacrylate hydrolase, EC 3.5.1.110
   Ureidoacrylate peracid + H2O => H+ + Carbamate + Peroxyaminoacrylate  (cytosol)
   Genes: rutB [b1011]

34. Carbamate deaminase, EC 3.5.1.110, 4.2.1.104
   2 H+ + Carbamate => Ammonium + CO2  (cytosol)
   Genes: none (spontaneous)

35. Peroxyaminoacrylate reductase
   Peroxyaminoacrylate + Nicotinamide adenine dinucleotide - reduced => Nicotinamide adenine dinucleotide + H2O + 3-Aminoacrylate  (cytosol)
   Genes: rutC [b1010]

36. 3-aminoacrylate hydrolase, EC 3.5.1.-
   H+ + H2O + 3-Aminoacrylate => Ammonium + Malonate semialdehyde  (cytosol)
   Genes: rutD [b1009]

37. Malonic semialdehyde reductase, EC 1.1.1.-, 1.1.1.298
   H+ + Malonate semialdehyde + Nicotinamide adenine dinucleotide phosphate - reduced => Nicotinamide adenine dinucleotide phosphate + 3-Hydroxypropanoate  (cytosol)
   Genes: rutE [b1008] or ydfG [b1539]

38. Xanthosine hydrolase, EC 3.2.2.1
   Xanthosine + H2O => D-Ribose + Xanthine  (cytosol)
   Genes: rihC [b0030]

39. Guanosine kinase, EC 2.7.1.73
   ATP + Guanosine => H+ + ADP + GMP  (cytosol)
   Genes: gsk [b0477]

40. Nucleoside diphosphatase  UDP, EC 3.6.1.5, 3.6.1.6
   H2O + UDP => H+ + UMP + Phosphate  (cytosol)
   Genes: yibQ [b3614]

41. Nucleoside triphosphate pyrophosphorylase (gtp), EC 3.6.1.-, 3.6.1.8, 3.6.1.9
   H2O + GTP => H+ + Diphosphate + GMP  (cytosol)
   Genes: mutT [b0099] or mazG [b2781]

42. Nucleoside triphosphate tripolyhydrolase
   H2O + GTP => Inorganic triphosphate + Guanosine  (cytosol)
   Genes: dgt [b0160]

43. Ribonucleoside-diphosphate reductase (ADP), EC 1.17.4.1
   ADP + Reduced thioredoxin => DADP + Oxidized thioredoxin + H2O  (cytosol)
   Genes: (trxC [b2582] and nrdB [b2235] and nrdA [b2234]) or (trxA [b3781] and nrdB [b2235] and nrdA [b2234])

44. Nucleoside-diphosphate kinase (ATP:dADP), EC 2.7.4.6
   DADP + ATP <=> ADP + DATP  (cytosol)
   Genes: adk [b0474] or ndk [b2518]

45. DATP amine hydrolysis (spontaneous)
   H+ + DATP + H2O => Ammonium + DITP(4-)  (cytosol)
   Genes: none (spontaneous)

46. Nucleoside triphosphate pyrophosphorylase (ditp), EC 3.6.1.-, 3.6.1.66
   DITP(4-) + H2O => H+ + DIMP C10H12N4O7P + Diphosphate  (cytosol)
   Genes: rdgB [b2954]

47. 5'-nucleotidase (dIMP)
   DIMP C10H12N4O7P + H2O => Phosphate + Deoxyinosine  (cytosol)
   Genes: yrfG [b3399] or umpG [b2744] or yfbR [b2291] or yfdR [b2361]

48. Nucleoside-triphosphatase (dITP)
   DITP(4-) + H2O => H+ + Phosphate + DIDP; 2'-deoxyinosine-5'-diphosphate(3-)  (cytosol)
   Genes: yjjX [b4394]

49. Nucleoside triphosphate pyrophosphorylase (datp), EC 3.6.1.19, 3.6.1.9
   DATP + H2O => H+ + Diphosphate + DAMP  (cytosol)
   Genes: nudB [b1865] or mazG [b2781]

50. 5'-nucleotidase (dAMP), EC 3.1.3.5, 3.1.3.89
   H2O + DAMP => Phosphate + Deoxyadenosine  (cytosol)
   Genes: yfbR [b2291] or umpG [b2744] or yfdR [b2361]

51. Deoxyadenosine deaminase, EC 3.5.4.4
   H+ + Deoxyadenosine + H2O => Ammonium + Deoxyinosine  (cytosol)
   Genes: add [b1623]

52. Deoxyadenylate kinase, EC 2.7.4.11, 2.7.4.13, 2.7.4.3
   ATP + DAMP <=> DADP + ADP  (cytosol)
   Genes: adk [b0474]

53. Ribonucleoside-diphosphate reductase (UDP), EC 1.17.4.1
   Reduced thioredoxin + UDP => DUDP + Oxidized thioredoxin + H2O  (cytosol)
   Genes: (trxA [b3781] and nrdB [b2235] and nrdA [b2234]) or (nrdB [b2235] and nrdA [b2234] and trxC [b2582])

54. Nucleoside-diphosphate kinase (ATP:dUDP), EC 2.7.4.6
   ATP + DUDP <=> DUTP + ADP  (cytosol)
   Genes: adk [b0474] or ndk [b2518]

55. DUTP diphosphatase, EC 3.6.1.-, 3.6.1.23, 3.6.1.9
   DUTP + H2O => H+ + Diphosphate + DUMP  (cytosol)
   Genes: dut [b3640] or nudI [b2251]

56. Thymidylate synthase, EC 2.1.1.45
   5,10-Methylenetetrahydrofolate + DUMP => DTMP + 7,8-Dihydrofolate  (cytosol)
   Genes: thyA [b2827]

57. 5'-nucleotidase (dTMP), EC 3.1.3.35, 3.1.3.5, 3.1.3.89
   DTMP + H2O => Phosphate + Thymidine  (cytosol)
   Genes: yfbR [b2291] or umpG [b2744] or yjjG [b4374] or yfdR [b2361]

58. Thymidine kinase (ATP:thymidine), EC 2.7.1.145, 2.7.1.21
   Thymidine + ATP => H+ + ADP + DTMP  (cytosol)
   Genes: tdk [b1238]

59. DTMP kinase, EC 2.7.4.12, 2.7.4.13, 2.7.4.9
   ATP + DTMP <=> ADP + DTDP  (cytosol)
   Genes: tmk [b1098]

60. Nucleoside-diphosphate kinase (ATP:dTDP), EC 2.7.4.6
   ATP + DTDP <=> ADP + DTTP  (cytosol)
   Genes: adk [b0474] or ndk [b2518]

61. Nucleoside triphosphate pyrophosphorylase (dttp), EC 3.6.1.19, 3.6.1.9
   DTTP + H2O => H+ + DTMP + Diphosphate  (cytosol)
   Genes: nudI [b2251] or mazG [b2781] or yhdE [b3248]

62. RE2954
   Phosphoenolpyruvate + H+ + DTDP => DTTP + Pyruvate  (cytosol)
   Genes: pykA [b1854]

63. 5'-nucleotidase (dUMP), EC 3.1.3.5, 3.1.3.89
   H2O + DUMP => Deoxyuridine + Phosphate  (cytosol)
   Genes: yfbR [b2291] or umpG [b2744] or yjjG [b4374] or yfdR [b2361]

64. Deoxyuridine kinase (ATP:Deoxyuridine), EC 2.7.1.145, 2.7.1.21
   Deoxyuridine + ATP => H+ + ADP + DUMP  (cytosol)
   Genes: tdk [b1238]

65. 5'-nucleotidase (CMP), EC 3.1.3.5, 3.1.3.91
   H2O + CMP => Phosphate + Cytidine  (cytosol)
   Genes: umpG [b2744] or umpH [b0675]

66. ATP:cytidine 5'-phosphotransferase, EC 2.7.1.213, 2.7.1.48
   Cytidine + ATP => H+ + ADP + CMP  (cytosol)
   Genes: udk [b2066]

67. Cytidine kinase (GTP), EC 2.7.1.213, 2.7.1.48
   Cytidine + GTP => H+ + GDP + CMP  (cytosol)
   Genes: udk [b2066]

68. Cytidine deaminase, EC 3.5.4.5
   H+ + Cytidine + H2O => Ammonium + Uridine  (cytosol)
   Genes: cdd [b2143]

69. CMP nucleosidase, EC 3.2.2.10
   H2O + CMP => Alpha-D-Ribose 5-phosphate + Cytosine  (cytosol)

70. Cytosine deaminase, EC 3.5.4.1
   H+ + H2O + Cytosine => Ammonium + Uracil  (cytosol)
   Genes: codA [b0337]

71. Adenylate kinase, EC 2.7.4.3
   ATP + AMP <=> 2 ADP  (cytosol)
   Genes: adk [b0474]

72. Gp4G hydrolase
   P1,P4-Bis(5'-guanosyl) tetraphosphate + H2O => 2 H+ + 2 GDP  (cytosol)
   Genes: apaH [b0049]

73. Cytidylate kinase (CMP), EC 2.7.4.14, 2.7.4.25
   ATP + CMP <=> ADP + CDP  (cytosol)
   Genes: cmk [b0910]

74. CDP phosphohydrolase, EC 3.6.1.5, 3.6.1.6
   H2O + CDP => H+ + Phosphate + CMP  (cytosol)
   Genes: yibQ [b3614]

75. Ribonucleoside-diphosphate reductase (CDP), EC 1.17.4.1
   Reduced thioredoxin + CDP => Oxidized thioredoxin + H2O + DCDP  (cytosol)
   Genes: (trxA [b3781] and nrdB [b2235] and nrdA [b2234]) or (trxC [b2582] and nrdB [b2235] and nrdA [b2234])

76. Cytidylate kinase (dCMP), EC 2.7.4.13, 2.7.4.14, 2.7.4.25
   ATP + DCMP <=> ADP + DCDP  (cytosol)
   Genes: cmk [b0910]

77. Nucleoside-diphosphate kinase (ATP:dCDP), EC 2.7.4.6
   ATP + DCDP <=> ADP + DCTP  (cytosol)
   Genes: adk [b0474] or ndk [b2518]

78. Nucleoside triphosphate pyrophosphorylase (dctp), EC 3.6.1.12, 3.6.1.65, 3.6.1.9
   DCTP + H2O => H+ + Diphosphate + DCMP  (cytosol)
   Genes: mazG [b2781] or nudI [b2251] or nudG [b1759]

79. 5'-nucleotidase (dCMP), EC 3.1.3.5, 3.1.3.89
   DCMP + H2O => Phosphate + Deoxycytidine  (cytosol)
   Genes: yfbR [b2291] or umpG [b2744] or yfdR [b2361]

80. Deoxycytidine deaminase, EC 3.5.4.5
   H+ + Deoxycytidine + H2O => Deoxyuridine + Ammonium  (cytosol)
   Genes: cdd [b2143]

81. DCTP deaminase, EC 3.5.4.13
   H+ + DCTP + H2O => DUTP + Ammonium  (cytosol)
   Genes: dcd [b2065]

82. Nucleoside-diphosphate kinase (ATP:CDP), EC 2.7.4.6
   ATP + CDP <=> CTP + ADP  (cytosol)
   Genes: ndk [b2518] or adk [b0474]

83. Nucleoside triphosphate pyrophosphorylase (ctp), EC 3.6.1.65, 3.6.1.8, 3.6.1.9
   CTP + H2O => H+ + Diphosphate + CMP  (cytosol)
   Genes: nudG [b1759] or mazG [b2781]

84. Nucleoside-triphosphatase (CTP), EC 3.6.1.15, 3.6.1.5
   CTP + H2O => H+ + Phosphate + CDP  (cytosol)
   Genes: rsgA [b4161]

85. Ribonucleoside-diphosphate reductase (CDP) (glutaredoxin)
   Glutaredoxin (reduced) + CDP => H2O + DCDP + Glutaredoxin (oxidized)  (cytosol)
   Genes: (nrdF [b2676] and nrdE [b2675] and grxB [b1064]) or (grxA [b0849] and nrdF [b2676] and nrdE [b2675]) or (nrdF [b2676] and nrdE [b2675] and grxC [b3610]) or (nrdF [b2676] and nrdE [b2675] and grxD [b1654])

86. Pyruvate kinase(4), EC 2.7.1.40
   Phosphoenolpyruvate + H+ + CDP => CTP + Pyruvate  (cytosol)
   Genes: pykA [b1854]

87. Ribonucleoside-triphosphate reductase (CTP) (flavodoxin)
   2 H+ + 2 Flavodoxin reduced + CTP => DCTP + H2O + 2 Flavodoxin semi oxidized  (cytosol)
   Genes: (fldB [b2895] and nrdD [b4238]) or (nrdD [b4238] and fpr [b3924] and fldA [b0684] and nrdG [b4237]) or (nrdD [b4238] and fpr [b3924] and fldB [b2895] and nrdG [b4237]) or (fldA [b0684] and nrdD [b4238])

88. Nucleoside-diphosphate kinase (ATP:UDP), EC 2.7.4.6
   ATP + UDP <=> ADP + UTP  (cytosol)
   Genes: adk [b0474] or ndk [b2518]

89. Nucleoside triphosphate pyrophosphorylase (utp), EC 3.6.1.8, 3.6.1.9
   UTP + H2O => H+ + UMP + Diphosphate  (cytosol)
   Genes: mazG [b2781] or yhdE [b3248]

90. Ribonucleoside-triphosphate reductase (UTP) (flavodoxin)
   2 H+ + 2 Flavodoxin reduced + UTP => DUTP + H2O + 2 Flavodoxin semi oxidized  (cytosol)
   Genes: (fldA [b0684] and nrdD [b4238]) or (nrdD [b4238] and fpr [b3924] and fldA [b0684] and nrdG [b4237]) or (nrdD [b4238] and fpr [b3924] and fldB [b2895] and nrdG [b4237]) or (fldB [b2895] and nrdD [b4238])

91. Nucleoside-diphosphate kinase (ATP:GDP), EC 2.7.4.6
   ATP + GDP <=> ADP + GTP  (cytosol)
   Genes: adk [b0474] or ndk [b2518]

92. AMP nucleosidase, EC 3.2.2.4
   H2O + AMP => Alpha-D-Ribose 5-phosphate + Adenine  (cytosol)
   Genes: amn [b1982]

93. 5'-nucleotidase (AMP), EC 3.1.3.5
   H2O + AMP => Phosphate + Adenosine  (cytosol)
   Genes: yrfG [b3399] or umpG [b2744] or yfdR [b2361] or umpH [b0675]

94. Adenosine deaminase, EC 3.5.4.4
   H+ + Adenosine + H2O => Ammonium + Inosine  (cytosol)
   Genes: add [b1623]

95. Adenosine kinase, EC 2.7.1.20, 2.7.1.74
   ATP + Adenosine => H+ + ADP + AMP  (cytosol)
   Genes: adk [b0474]

96. ADPribose diphosphatase, EC 3.6.1.13
   ADPribose + H2O => 2 H+ + Alpha-D-Ribose 5-phosphate + AMP  (cytosol)
   Genes: nudE [b3397] or nudF [b3034]

97. Nicotinate-nucleotide adenylyltransferase, EC 2.7.7.1, 2.7.7.18
   H+ + ATP + Nicotinate D-ribonucleotide <=> Diphosphate + Deamino-NAD+  (cytosol)
   Genes: nadD [b0639]

98. Nucleoside triphosphate pyrophosphorylase (atp), EC 3.6.1.8, 3.6.1.9
   ATP + H2O => H+ + Diphosphate + AMP  (cytosol)
   Genes: mazG [b2781] or ycaO [b0905]

99. Ap5A hydrolase, EC 3.6.1.61
   H2O + P1,P5-Bis(5'-adenosyl) pentaphosphate => 2 H+ + ADP + ATP  (cytosol)
   Genes: apaH [b0049]

100. Adenylate cyclase, EC 4.6.1.1
   ATP => Diphosphate + CAMP  (cytosol)
   Genes: cyaA [b3806]

101. 3',5'-cyclic-nucleotide phosphodiesterase, EC 3.1.4.17, 3.1.4.53
   H2O + CAMP => H+ + AMP  (cytosol)
   Genes: dosP [b1489] or cpdA [b3032]

102. Nucleoside-triphosphatase (GTP), EC 3.6.1.15, 3.6.1.5, 3.6.5.1, 3.6.5.2, 3.6.5.3, 3.6.5.4, 3.6.5.5, 3.6.5.6
   H2O + GTP => H+ + Phosphate + GDP  (cytosol)
   Genes: selB [b3590] or argK [b2918] or yjiA [b4352] or rsgA [b4161] or hypB [b2727] or yeiR [b2173] or hflX [b4173]

103. Adentylate kinase (GTP), EC 2.7.4.10, 2.7.4.4
   GTP + AMP <=> ADP + GDP  (cytosol)
   Genes: adk [b0474]

104. Nucleoside-triphosphatase (GTP) (periplasm), EC 3.6.1.15, 3.6.1.5, 3.6.5.1, 3.6.5.2, 3.6.5.3, 3.6.5.4, 3.6.5.5, 3.6.5.6
   H2O + GTP => H+ + GDP + Phosphate  (periplasm)
   Genes: appA [b0980]

105. 5'-nucleotidase (dGMP), EC 3.1.3.5, 3.1.3.89
   H2O + DGMP => Deoxyguanosine + Phosphate  (periplasm)
   Genes: aphA [b4055] or ushA [b0480]

106. Ribonucleoside-diphosphate reductase (UDP) (glutaredoxin)
   Glutaredoxin (reduced) + UDP => DUDP + H2O + Glutaredoxin (oxidized)  (cytosol)
   Genes: (nrdF [b2676] and nrdE [b2675] and grxD [b1654]) or (grxA [b0849] and nrdF [b2676] and nrdE [b2675]) or (nrdF [b2676] and nrdE [b2675] and grxC [b3610]) or (nrdF [b2676] and nrdE [b2675] and grxB [b1064])

107. Ribonucleoside-diphosphate reductase (ADP) (glutaredoxin)
   ADP + Glutaredoxin (reduced) => DADP + H2O + Glutaredoxin (oxidized)  (cytosol)
   Genes: (grxA [b0849] and nrdF [b2676] and nrdE [b2675]) or (nrdF [b2676] and nrdE [b2675] and grxB [b1064]) or (nrdF [b2676] and nrdE [b2675] and grxC [b3610]) or (nrdF [b2676] and nrdE [b2675] and grxD [b1654])

108. Ribonucleoside-diphosphate reductase (GDP) (glutaredoxin)
   Glutaredoxin (reduced) + GDP => DGDP + H2O + Glutaredoxin (oxidized)  (cytosol)
   Genes: (nrdF [b2676] and nrdE [b2675] and grxD [b1654]) or (grxA [b0849] and nrdF [b2676] and nrdE [b2675]) or (nrdF [b2676] and nrdE [b2675] and grxB [b1064]) or (nrdF [b2676] and nrdE [b2675] and grxC [b3610])

109. Nucleoside-diphosphate kinase (ATP:dGDP), EC 2.7.4.6
   DGDP + ATP <=> ADP + DGTP  (cytosol)
   Genes: adk [b0474] or ndk [b2518]

110. Nucleoside triphosphate pyrophosphorylase (dgtp), EC 3.6.1.-, 3.6.1.19, 3.6.1.9
   H2O + DGTP => H+ + Diphosphate + DGMP  (cytosol)
   Genes: mutT [b0099] or mazG [b2781]

111. Deoxyguanylate kinase (dGMP:ATP), EC 2.7.4.12, 2.7.4.13, 2.7.4.8
   ATP + DGMP <=> ADP + DGDP  (cytosol)
   Genes: gmk [b3648]

112. 5'-nucleotidase (dGMP), EC 3.1.3.5, 3.1.3.89
   DGMP + H2O => Phosphate + Deoxyguanosine  (cytosol)
   Genes: yrfG [b3399] or umpG [b2744] or yfbR [b2291] or yfdR [b2361]

113. Nucleoside triphosphate tripolyhydrolase, EC 3.1.5.1
   H2O + DGTP => Inorganic triphosphate + Deoxyguanosine  (cytosol)
   Genes: dgt [b0160]

114. Guanylate cyclase, EC 4.6.1.1, 4.6.1.2
   GTP => Diphosphate + 3',5'-Cyclic GMP  (cytosol)

115. 3',5'-cyclic-nucleotide phosphodiesterase, EC 3.1.4.17, 3.1.4.35
   H2O + 3',5'-Cyclic GMP => H+ + GMP  (cytosol)
   Genes: dosP [b1489]

116. 2',3'-cyclic-nucleotide phosphodiesterase (UMP) (periplasm), EC 3.1.4.16
   H2O + 2',3'-Cyclic UMP => H+ + 3 UMP  (periplasm)
   Genes: cpdB [b4213]

117. 3'-nucleotidase (UMP) (periplasm), EC 3.1.3.6
   H2O + 3 UMP => Uridine + Phosphate  (periplasm)
   Genes: cpdB [b4213] or phoA [b0383]

118. 2',3'-cyclic-nucleotide phosphodiesterase (CMP) (periplasm), EC 3.1.4.16
   H2O + 2',3'-Cyclic CMP => H+ + 3 CMP  (periplasm)
   Genes: cpdB [b4213]

119. 3'-nucleotidase (CMP) (periplasm), EC 3.1.3.6
   H2O + 3 CMP => Cytidine + Phosphate  (periplasm)
   Genes: phoA [b0383] or cpdB [b4213] or phoA [b0383]

120. 2',3'-cyclic-nucleotide phosphodiesterase (GMP) (periplasm), EC 3.1.4.16
   H2O + 2',3'-Cyclic GMP => H+ + Guanosine 3 phosphate  (periplasm)
   Genes: cpdB [b4213]

121. 3'-nucleotidase (GMP) (periplasm), EC 3.1.3.6
   H2O + Guanosine 3 phosphate => Guanosine + Phosphate  (periplasm)
   Genes: cpdB [b4213] or phoA [b0383]

122. ATP amine hydrolysis (spontaneous), EC 3.5.4.17, 3.5.4.18
   H+ + ATP + H2O => Ammonium + ITP  (cytosol)
   Genes: none (spontaneous)

123. Adentylate kinase (ITP)
   ITP + AMP <=> ADP + IDP  (cytosol)
   Genes: adk [b0474]

124. Nucleoside triphosphate pyrophosphorylase (itp), EC 3.6.1.-, 3.6.1.8, 3.6.1.9
   H2O + ITP => H+ + IMP + Diphosphate  (cytosol)
   Genes: rdgB [b2954]

125. Nucleoside-triphosphatase (ITP), EC 3.6.1.-, 3.6.1.5
   H2O + ITP => H+ + Phosphate + IDP  (cytosol)
   Genes: rsgA [b4161] or yjjX [b4394]

126. GTP amine hydrolysis (spontaneous)
   H+ + H2O + GTP => XTP + Ammonium  (cytosol)
   Genes: none (spontaneous)

127. Nucleoside triphosphate pyrophosphorylase (xtp), EC 3.6.1.-, 3.6.1.66
   XTP + H2O => H+ + Diphosphate + Xanthosine 5'-phosphate  (cytosol)
   Genes: rdgB [b2954]

128. Nucleoside-triphosphatase (XTP), EC 3.6.1.-
   XTP + H2O => H+ + Phosphate + XDP  (cytosol)
   Genes: yjjX [b4394]

129. 5'-nucleotidase (XMP), EC 3.1.3.5
   H2O + Xanthosine 5'-phosphate => Xanthosine + Phosphate  (periplasm)
   Genes: aphA [b4055] or ushA [b0480]

130. 5'-nucleotidase (dUMP), EC 3.1.3.5, 3.1.3.89
   DUMP + H2O => Deoxyuridine + Phosphate  (periplasm)
   Genes: ushA [b0480] or aphA [b4055]

131. 5'-nucleotidase (UMP), EC 3.1.3.5
   H2O + UMP => Uridine + Phosphate  (periplasm)
   Genes: ushA [b0480] or aphA [b4055] or phoA [b0383]

132. 5'-nucleotidase (dCMP), EC 3.1.3.5, 3.1.3.89
   H2O + DCMP => Deoxycytidine + Phosphate  (periplasm)
   Genes: ushA [b0480] or aphA [b4055]

133. 5'-nucleotidase (CMP), EC 3.1.3.5, 3.1.3.91
   H2O + CMP => Cytidine + Phosphate  (periplasm)
   Genes: aphA [b4055] or ushA [b0480] or phoA [b0383]

134. 5'-nucleotidase (dTMP), EC 3.1.3.35, 3.1.3.5, 3.1.3.89
   H2O + DTMP => Thymidine + Phosphate  (periplasm)
   Genes: aphA [b4055] or ushA [b0480]

135. 5'-nucleotidase (dAMP), EC 3.1.3.5, 3.1.3.89
   H2O + DAMP => Phosphate + Deoxyadenosine  (periplasm)
   Genes: ushA [b0480] or aphA [b4055]

136. 5'-nucleotidase (AMP), EC 3.1.3.5
   H2O + AMP => Adenosine + Phosphate  (periplasm)
   Genes: aphA [b4055] or ushA [b0480] or phoA [b0383]

137. 5'-nucleotidase (GMP), EC 3.1.3.5
   H2O + GMP => Guanosine + Phosphate  (periplasm)
   Genes: aphA [b4055] or ushA [b0480] or phoA [b0383]

138. 5'-nucleotidase (dIMP) (periplasm)
   H2O + DIMP C10H12N4O7P => Deoxyinosine + Phosphate  (periplasm)
   Genes: ushA [b0480] or aphA [b4055]

139. 2',3'-cyclic-nucleotide phosphodiesterase (AMP) (periplasm), EC 3.1.4.16
   H2O + 2',3'-Cyclic AMP => H+ + 3 AMP  (periplasm)
   Genes: cpdB [b4213]

140. 3'-nucleotidase (AMP) (periplasm), EC 3.1.3.6
   H2O + 3 AMP => Adenosine + Phosphate  (periplasm)
   Genes: cpdB [b4213] or phoA [b0383]

141. Ribonucleoside-diphosphate reductase (GDP), EC 1.17.4.1
   GDP + Reduced thioredoxin => DGDP + Oxidized thioredoxin + H2O  (cytosol)
   Genes: (trxA [b3781] and nrdB [b2235] and nrdA [b2234]) or (trxC [b2582] and nrdB [b2235] and nrdA [b2234])

142. 5'-nucleotidase (IMP), EC 3.1.3.5, 3.1.3.99
   H2O + IMP => Inosine + Phosphate  (periplasm)
   Genes: ushA [b0480] or aphA [b4055]

143. Diguanylate cyclase
   2 GTP => Cyclic diguanosine monophosphate + 2 Diphosphate  (cytosol)
   Genes: dgcT [b1025] or dgcP [b1794] or dgcM [b1341] or dgcZ [b1535] or dosC [b1490]

144. Linear diguanylate phosphodiesterase
   5-Phosphoguanylyl(3->5)guanosine + H2O => H+ + 2 GMP  (cytosol)
   Genes: pdeR [b1285]

145. Ribonucleoside-triphosphate reductase (ATP) (flavodoxin)
   2 H+ + 2 Flavodoxin reduced + ATP => DATP + H2O + 2 Flavodoxin semi oxidized  (cytosol)
   Genes: (fldA [b0684] and nrdD [b4238]) or (nrdD [b4238] and fpr [b3924] and fldA [b0684] and nrdG [b4237]) or (nrdD [b4238] and fpr [b3924] and fldB [b2895] and nrdG [b4237]) or (fldB [b2895] and nrdD [b4238])

146. Ribonucleoside-triphosphate reductase (GTP) (flavodoxin)
   2 H+ + 2 Flavodoxin reduced + GTP => H2O + 2 Flavodoxin semi oxidized + DGTP  (cytosol)
   Genes: (nrdD [b4238] and fpr [b3924] and fldA [b0684] and nrdG [b4237]) or (nrdD [b4238] and fpr [b3924] and fldB [b2895] and nrdG [b4237]) or (fldB [b2895] and nrdD [b4238]) or (fldA [b0684] and nrdD [b4238])

147. Ap4A synthetase, EC 2.7.7.-
   H+ + 2 ATP => Diphosphate + P1,P4-Bis(5'-adenosyl) tetraphosphate  (cytosol)
   Genes: lysU [b4129]

148. Ap4A hydrolase, EC 3.6.1.41
   H2O + P1,P4-Bis(5'-adenosyl) tetraphosphate => 2 H+ + 2 ADP  (cytosol)
   Genes: apaH [b0049]

149. Pyruvate kinase(2), EC 2.7.1.40
   Phosphoenolpyruvate + H+ + UDP => UTP + Pyruvate  (cytosol)
   Genes: pykA [b1854]

150. Pyruvate kinase(3), EC 2.7.1.40
   Phosphoenolpyruvate + H+ + GDP => GTP + Pyruvate  (cytosol)
   Genes: pykA [b1854]